Pathway: Metabolic pathways - Dermatophagoides farinae (American house dust mite) (part 5 of 9)
KEGG pathway dfr01100
Organism: Dermatophagoides farinae (American house dust mite) (Eukaryotes > Animals > other Arthropods > Chelicerates)
Derived from the reference map by orthology, which does not show that the pathway is active here.
Only part of this genome's gene assignments is listed here.

[Sulfoglycolipids biosynthesis, ceramide/1-alkyl-2-acylglycerol => sulfatide/seminolipid (module M00067, partly present)]
Step 2: Galactosylceramide <=> Sulfatide. 3'-Phosphoadenylyl sulfate + Galactosylceramide <=> Adenosine 3',5'-bisphosphate + Sulfatide (R04017, EC 2.8.2.11). Catalysed by galactosylceramide sulfotransferase: 124499988.
Step 3: New starting compound: 1-Alkyl-2-acylglycerol <=> Galactosyl-1-alkyl-2-acylglycerol. Reaction R10804.
Step 4: Galactosyl-1-alkyl-2-acylglycerol <=> Seminolipid. 3'-Phosphoadenylyl sulfate + Galactosyl-1-alkyl-2-acylglycerol <=> Adenosine 3',5'-bisphosphate + Seminolipid (R10805, EC 2.8.2.11). Catalysed by galactosylceramide sulfotransferase: 124499988.

[Phosphatidylethanolamine (PE) biosynthesis, PA => PS => PE (module M00093, partly present)]
Step 1: Phosphatidate <=> CDP-diacylglycerol. CTP + Phosphatidate <=> Diphosphate + CDP-diacylglycerol (R01799, EC 2.7.7.41). Catalysed by phosphatidate cytidylyltransferase: Cds (124497213).
Step 2: CDP-diacylglycerol <=> Phosphatidylserine. Reaction R01800.
Step 3: Phosphatidylserine <=> Phosphatidylethanolamine. Phosphatidylserine <=> Phosphatidylethanolamine + CO2 (R02055, EC 4.1.1.65). Catalysed by phosphatidylserine decarboxylase: 124490745, 124496555, 124496848.

[Guanine ribonucleotide degradation, GMP => Urate (module M00959, partly present)]
Step 1: GMP <=> Guanosine. GMP + H2O <=> Guanosine + Orthophosphate (R01227, EC 3.1.3.5). Catalysed by 5'-nucleotidase: 124492442, 124500578; 5'-nucleotidase: 124495627.
Step 2: Guanosine <=> Guanine. Guanosine + Orthophosphate <=> Guanine + alpha-D-Ribose 1-phosphate (R02147, EC 2.4.2.1). Catalysed by purine-nucleoside phosphorylase: 124498387.
Step 3: Guanine <=> Xanthine. Reaction R01676.
Step 4: Xanthine <=> Urate. Reaction R02103 or R02107.

[Molting hormone biosynthesis, insects, 2,22,25-trideoxyecdysone => ecdysone => 20-hydroxyecdysone (module M01013, partly present)]
Step 1: 2,22,25-Trideoxyecdysone <=> 2,22-Dideoxyecdysone. Reaction R08133.
Step 2: 2,22-Dideoxyecdysone <=> 2-Deoxyecdysone. 2,22-Dideoxyecdysone + Oxygen + 2 Reduced adrenal ferredoxin + 2 H+ <=> 2-Deoxyecdysone + 2 Oxidized adrenal ferredoxin + H2O (R08134, EC 1.14.15.44). Catalysed by 3-dehydro-2,22-dideoxyecdysone 22-hydroxylase: 124497872.
Step 3: 2-Deoxyecdysone <=> Ecdysone (R08135, EC 1.14.-.-). Catalysed by ecdysteroid 2-hydroxylase: 124496517.
Step 4: Ecdysone <=> 20-Hydroxyecdysone. Ecdysone + Reduced acceptor + Oxygen <=> 20-Hydroxyecdysone + Acceptor + H2O (R02374, EC 1.14.99.22). Catalysed by ecdysone 20-monooxygenase: 124492652.

[Further reactions]
* (25R)-3alpha,7alpha,12alpha-Trihydroxy-5beta-cholestan-26-oyl-CoA <=> (25S)-3alpha,7alpha,12alpha-Trihydroxy-5beta-cholestan-26-oyl-CoA (R08734, EC 5.1.99.4). Catalysed by alpha-methylacyl-CoA racemase: 124498881.
* (25R)-3alpha,7alpha-Dihydroxy-5beta-cholestanoyl-CoA <=> (25S)-3alpha,7alpha-Dihydroxy-5beta-cholestanoyl-CoA (R08739, EC 5.1.99.4). Catalysed by alpha-methylacyl-CoA racemase: 124498881.
* 5-Dehydroavenasterol <=> Isofucosterol (R07487, EC 1.3.1.21). Catalysed by 7-dehydrocholesterol reductase: LBR (124495630).
* 5-Dehydroepisterol <=> 24-Methylenecholesterol (R07492, EC 1.3.1.21). Catalysed by 7-dehydrocholesterol reductase: LBR.
* (3S)-Citramalyl-CoA <=> Acetyl-CoA + Pyruvate (R00237, EC 4.1.3.25). Catalysed by (S)-citramalyl-CoA lyase: 124499890.
* 7-Dehydrocholesterol <=> Cholesterol. Cholesterol + NAD+ <=> 7-Dehydrocholesterol + NADH + H+ (R01451, EC 1.3.1.21). Catalysed by 7-dehydrocholesterol reductase: LBR.
* 7-Dehydrocholesterol <=> Cholesterol. Cholesterol + NADP+ <=> 7-Dehydrocholesterol + NADPH + H+ (R01456, EC 1.3.1.21). Catalysed by 7-dehydrocholesterol reductase: LBR.
* (9S,13S,15Z)-12-Oxo-10,11-dihydrophyto-15-enoate <=> OPC8-CoA. ATP + (9S,13S,15Z)-12-Oxo-10,11-dihydrophyto-15-enoate + CoA <=> AMP + Diphosphate + OPC8-CoA (R07887, EC 6.2.1.-). Catalysed by OPC-8:0 CoA ligase 1: 124490846, 124490847, 124494736.
* OPC8-CoA <=> trans-2-Enoyl-OPC8-CoA. OPC8-CoA + FAD <=> trans-2-Enoyl-OPC8-CoA + FADH2 (R07888, EC 1.3.3.6). Catalysed by acyl-CoA oxidase: 124499604.
* OPC6-CoA <=> trans-2-Enoyl-OPC6-CoA. OPC6-CoA + FAD <=> trans-2-Enoyl-OPC6-CoA + FADH2 (R07892, EC 1.3.3.6). Catalysed by acyl-CoA oxidase: 124499604.
* OPC4-CoA <=> trans-2-Enoyl-OPC4-CoA. OPC4-CoA + FAD <=> trans-2-Enoyl-OPC4-CoA + FADH2 (R07896, EC 1.3.3.6). Catalysed by acyl-CoA oxidase: 124499604.
* 4-Coumarate <=> p-Coumaroyl-CoA. ATP + 4-Coumarate + CoA <=> AMP + Diphosphate + p-Coumaroyl-CoA (R01616, EC 6.2.1.12). Catalysed by 4-coumarate--CoA ligase: 124490926, 124495460, 124495495, 124496147, 124496373.
* Pyruvate <=> Oxaloacetate. ATP + Pyruvate + HCO3- <=> ADP + Orthophosphate + Oxaloacetate (R00344, EC 6.4.1.1). Catalysed by pyruvate carboxylase: PCB (124499520).
* Citrate <=> Acetyl-CoA. ATP + Citrate + CoA <=> ADP + Orthophosphate + Acetyl-CoA + Oxaloacetate (R00352, EC 2.3.3.8). Catalysed by ATP citrate (pro-S)-lyase: ATPCL (124498178).
* (2S)-Ethylmalonyl-CoA <=> (2R)-Ethylmalonyl-CoA (R09979, EC 5.1.99.1). Catalysed by methylmalonyl-CoA/ethylmalonyl-CoA epimerase: 124494428.
* 2-Oxoglutarate <=> L-Glutamate. L-Glutamate + NADP+ + H2O <=> 2-Oxoglutarate + Ammonia + NADPH + H+ (R00248, EC 1.4.1.3). Catalysed by glutamate dehydrogenase (NAD(P)+): Gdh (124499808).
* D-Erythrose 4-phosphate + Glycerone phosphate <=> Sedoheptulose 1,7-bisphosphate. Sedoheptulose 1,7-bisphosphate <=> Glycerone phosphate + D-Erythrose 4-phosphate (R01829, EC 4.1.2.13). Catalysed by fructose-bisphosphate aldolase, class I: 124497314, Ald1.
* 3-Methyl-2-oxobutanoic acid <=> L-Valine. L-Valine + 2-Oxoglutarate <=> 3-Methyl-2-oxobutanoic acid + L-Glutamate (R01214, EC 2.6.1.42). Catalysed by branched-chain amino acid aminotransferase: Bcat.
* (S)-3-Methyl-2-oxopentanoic acid <=> L-Isoleucine. L-Isoleucine + 2-Oxoglutarate <=> (S)-3-Methyl-2-oxopentanoic acid + L-Glutamate (R02199, EC 2.6.1.42). Catalysed by branched-chain amino acid aminotransferase: Bcat.
* D-Glycerate <=> 2-Phospho-D-glycerate. D-Glycerate + ATP <=> 2-Phospho-D-glycerate + ADP (R08572, EC 2.7.1.165). Catalysed by glycerate 2-kinase: 124491834.
* L-Glutamate <=> L-Glutamyl-tRNA(Glu). tRNA(Glu) + L-Glutamate + ATP <=> L-Glutamyl-tRNA(Glu) + Diphosphate + AMP (R05578, EC 6.1.1.17). Catalysed by glutamyl-tRNA synthetase: GluRS-m (124490355); bifunctional glutamyl/prolyl-tRNA synthetase: GluProRS (124497266).
* Malonyl-[acp] methyl ester <=> 3-Ketoglutaryl-[acp] methyl ester. Malonyl-[acp] methyl ester + Malonyl-[acyl-carrier protein] <=> 3-Ketoglutaryl-[acp] methyl ester + CO2 + Acyl-carrier protein (R10115, EC 2.3.1.179). Catalysed by 3-oxoacyl-[acyl-carrier-protein] synthase II: 124496953.
* Glutaryl-[acp] methyl ester <=> 3-Ketopimeloyl-[acp] methyl ester. Glutaryl-[acp] methyl ester + Malonyl-[acyl-carrier protein] <=> 3-Ketopimeloyl-[acp] methyl ester + CO2 + Acyl-carrier protein (R10119, EC 2.3.1.179). Catalysed by 3-oxoacyl-[acyl-carrier-protein] synthase II: 124496953.
* Uridine <=> alpha-D-Ribose 1-phosphate. Uridine + Orthophosphate <=> Uracil + alpha-D-Ribose 1-phosphate (R01876, EC 2.4.2.3). Catalysed by uridine phosphorylase: 124496188.
* Riboflavin <=> FMN. ATP + Riboflavin <=> ADP + FMN (R00549, EC 2.7.1.26). Catalysed by riboflavin kinase: Rfk (124490056).
* FMN <=> FAD. ATP + FMN <=> Diphosphate + FAD (R00161, EC 2.7.7.2). Catalysed by FAD synthetase: 124494719.
* 1-Phosphatidyl-D-myo-inositol <=> (GlcNAc)1 (Ino-P)1. UDP-N-acetyl-D-glucosamine + 1-Phosphatidyl-D-myo-inositol <=> UDP + G00143 (R05916, EC 2.4.1.198). Catalysed by phosphatidylinositol N-acetylglucosaminyltransferase subunit A: PIG-A (124499309); phosphatidylinositol N-acetylglucosaminyltransferase subunit H: 124496474; phosphatidylinositol N-acetylglucosaminyltransferase subunit C: PIG-C (124496336); phosphatidylinositol N-acetylglucosaminyltransferase subunit Q: PIG-Q (124498674); phosphatidylinositol N-acetylglucosaminyltransferase subunit P: PIG-P (124494218).
* (GlcNAc)1 (Ino-P)1 <=> (GlcN)1 (Ino-P)1. G00143 + H2O <=> G00144 + Acetate (R05917, EC 3.5.1.89). Catalysed by N-acetylglucosaminylphosphatidylinositol deacetylase: PIG-L (124499379).
* (GlcN)1 (Ino-P)1 <=> (GlcN)1 (Ino(acyl)-P)1. G00144 + Palmitoyl-CoA <=> G00145 + CoA (R05918, EC 2.3.-.-). Catalysed by glucosaminylphosphatidylinositol acyltransferase: 124494425.
* (GlcN)1 (Ino(acyl)-P)1 <=> (GlcN)1 (Ino(acyl)-P)1 (Man)1. Dolichyl phosphate D-mannose + G00145 <=> Dolichyl phosphate + G00146 (R05919, EC 2.4.1.-). Catalysed by GPI mannosyltransferase 1 subunit M: PIG-M (124498096).
* (GlcN)1 (Ino(acyl)-P)1 (Man)1 <=> (GlcN)1 (Ino(acyl)-P)1 (Man)2. G00146 + Dolichyl phosphate D-mannose <=> G13128 + Dolichyl phosphate (R12350, EC 2.4.1.-). Catalysed by GPI mannosyltransferase 2: PIG-V (124497393).
* (GlcN)1 (Ino(acyl)-P)1 (Man)3 (EtN)2 (P)2 <=> (GlcN)1 (Ino(acyl)-P)1 (Man)3 (EtN)3 (P)3. Phosphatidylethanolamine + G13044 <=> 1,2-Diacyl-sn-glycerol + G13152 (R12702, EC 2.7.-.-). Catalysed by ethanolamine phosphate transferase 2 subunit G: 124497791.
* 5-Methoxy-2-methyl-3-(all-trans-polyprenyl)benzene-1,4-diol <=> 3-Demethylubiquinol. 5-Methoxy-2-methyl-3-(all-trans-polyprenyl)benzene-1,4-diol + Reduced acceptor + Oxygen <=> 3-Demethylubiquinol + Acceptor + H2O (R12067, EC 1.14.99.60). Catalysed by 3-demethoxyubiquinol 3-hydroxylase: Coq7.
* meso-2,6-Diaminoheptanedioate <=> L-Lysine. meso-2,6-Diaminoheptanedioate <=> L-Lysine + CO2 (R00451, EC 4.1.1.20). Catalysed by diaminopimelate decarboxylase: 124493257.
* L-Cystathionine <=> L-Homocysteine. L-Cystathionine + H2O <=> L-Homocysteine + Ammonia + Pyruvate (R01286, EC 4.4.1.13). Catalysed by kynurenine---oxoglutarate transaminase / cysteine-S-conjugate beta-lyase / glutamine---phenylpyruvate transaminase: Kyat (124491826).
* L-Homocysteine <=> L-Methionine. 5-Methyltetrahydrofolate + L-Homocysteine <=> Tetrahydrofolate + L-Methionine (R00946, EC 2.1.1.13). Catalysed by 5-methyltetrahydrofolate--homocysteine methyltransferase: 124499577.
* Cob(II)yrinate a,c diamide <=> Adenosyl cobyrinate a,c diamide. 2 ATP + 2 Cob(II)yrinate a,c diamide + [Reduced NADPH---hemoprotein reductase] <=> 2 Triphosphate + 2 Adenosyl cobyrinate a,c diamide + [Oxidized NADPH---hemoprotein reductase] (R12184, EC 2.5.1.17). Catalysed by cob(I)alamin adenosyltransferase: 124497757.
* (GlcA)2 (GlcN)1 (GlcNAc)1 (S)2 <=> (GlcA)2 (GlcNAc)2 (S)2. Acetyl-CoA + G13037 <=> CoA + G13038 (R07815, EC 2.3.1.78). Catalysed by heparan-alpha-glucosaminide N-acetyltransferase: Hgsnat (124490699).
* (GlcA)2 (GlcNAc)2 (S)2 <=> (GlcA)2 (GlcNAc)1 (S)2. G13038 + H2O <=> G13039 + N-Acetyl-D-glucosamine (R07816, EC 3.2.1.50). Catalysed by alpha-N-acetylglucosaminidase: 124493982, 124497133.
* (GlcA)2 (GlcNAc)1 (S)1 <=> (GlcA)1 (GlcNAc)1 (S)1. G13040 + H2O <=> G09660 + D-Glucuronate (R07818, EC 3.2.1.31). Catalysed by beta-glucuronidase: 124499615.
* 5-Carboxy-2-pentenoyl-CoA <=> (3S)-3-Hydroxyadipyl-CoA. 5-Carboxy-2-pentenoyl-CoA + H2O <=> (3S)-3-Hydroxyadipyl-CoA (R06942, EC 4.2.1.17). Catalysed by enoyl-CoA hydratase: Echs1; enoyl-CoA hydratase / long-chain 3-hydroxyacyl-CoA dehydrogenase: Mtpalpha.
* (3S)-3-Hydroxyadipyl-CoA <=> 3-Oxoadipyl-CoA. (3S)-3-Hydroxyadipyl-CoA + NAD+ <=> 3-Oxoadipyl-CoA + NADH + H+ (R06941, EC 1.1.1.35). Catalysed by 3-hydroxyacyl-CoA dehydrogenase: 124490766, 124490767.
* D-Fructose 6-phosphate <=> D-Mannose 6-phosphate. D-Mannose 6-phosphate <=> D-Fructose 6-phosphate (R00772, EC 5.3.1.8). Catalysed by mannose-6-phosphate isomerase: Mpi (124492203).
* Oxaloacetate <=> L-Aspartate. L-Aspartate + 2-Oxoglutarate <=> Oxaloacetate + L-Glutamate (R00355, EC 2.6.1.1). Catalysed by aspartate aminotransferase, cytoplasmic: Got1; aspartate aminotransferase, mitochondrial: 124492234, Got2.
* Pyruvate <=> L-Alanine. L-Alanine + 2-Oxoglutarate <=> Pyruvate + L-Glutamate (R00258, EC 2.6.1.2). Catalysed by alanine transaminase: 124491074, 124498937.
* (6Z,9Z,12Z,15Z,18Z,21Z)-Tetracosahexaenoyl-CoA => (2E,6Z,9Z,12Z,15Z,18Z,21Z)-Tetracosaheptaenoyl-CoA. (6Z,9Z,12Z,15Z,18Z,21Z)-Tetracosahexaenoyl-CoA + Oxygen <=> (2E,6Z,9Z,12Z,15Z,18Z,21Z)-Tetracosaheptaenoyl-CoA + Hydrogen peroxide (R07934, EC 1.3.3.6). Catalysed by acyl-CoA oxidase: 124499604.
* (6Z,9Z,12Z,15Z,18Z)-Tetracosapentaenoyl-CoA => (2E,6Z,9Z,12Z,15Z,18Z)-Tetracosahexaenoyl-CoA. (6Z,9Z,12Z,15Z,18Z)-Tetracosapentaenoyl-CoA + Oxygen <=> (2E,6Z,9Z,12Z,15Z,18Z)-Tetracosahexaenoyl-CoA + Hydrogen peroxide (R07950, EC 1.3.3.6). Catalysed by acyl-CoA oxidase: 124499604.
* 7,8-Dihydroneopterin 3'-triphosphate <=> 6-Carboxy-5,6,7,8-tetrahydropterin. 7,8-Dihydroneopterin 3'-triphosphate + H2O <=> 6-Carboxy-5,6,7,8-tetrahydropterin + Acetaldehyde + Triphosphate (R09959, EC 4.1.2.50). Catalysed by 6-pyruvoyltetrahydropterin/6-carboxytetrahydropterin synthase: pr.
* Acetate <=> Acetyl-CoA. ATP + Acetate + CoA <=> AMP + Diphosphate + Acetyl-CoA (R00235, EC 6.2.1.1). Catalysed by acetyl-CoA synthetase: AcCoAS (124493483), 124498661, 124498672.
* 2-Oxo-3-hydroxy-4-phosphobutanoate <=> O-Phospho-4-hydroxy-L-threonine. O-Phospho-4-hydroxy-L-threonine + 2-Oxoglutarate <=> 2-Oxo-3-hydroxy-4-phosphobutanoate + L-Glutamate (R05085, EC 2.6.1.52). Catalysed by phosphoserine aminotransferase: 124496021.
* Pyridoxine phosphate <=> Pyridoxal phosphate. Pyridoxine phosphate + Oxygen <=> Hydrogen peroxide + Pyridoxal phosphate (R00278, EC 1.4.3.5). Catalysed by pyridoxamine 5'-phosphate oxidase: 124491958, 124498641.
* Thiamin monophosphate <=> Thiamine. Thiamin monophosphate + H2O <=> Thiamine + Orthophosphate (R02135, EC 3.1.3.1, 3.1.3.2). Catalysed by alkaline phosphatase: 124491603, 124494869, 124495314, 124495694; low molecular weight phosphotyrosine protein phosphatase: 124492242.
* Thiamine <=> Thiamin diphosphate. ATP + Thiamine <=> AMP + Thiamin diphosphate (R00619, EC 2.7.6.2). Catalysed by thiamine pyrophosphokinase: 124491359.
* L-Tryptophan <=> Tryptamine. L-Tryptophan <=> Tryptamine + CO2 (R00685, EC 4.1.1.105, 4.1.1.28). Catalysed by aromatic-L-amino-acid/L-tryptophan decarboxylase: 124492335.
* 17alpha-Hydroxypregnenolone <=> 17alpha-Hydroxyprogesterone. 17alpha-Hydroxypregnenolone + NAD+ <=> 17alpha-Hydroxyprogesterone + NADH + H+ (R03327, EC 1.1.1.145, 5.3.3.1). Catalysed by 3beta-hydroxy-Delta5-steroid dehydrogenase / steroid Delta-isomerase: 124490209.
* 2-trans,6-trans-Farnesal <=> Farnesoic acid. 2-trans,6-trans-Farnesal + NAD+ + H2O <=> Farnesoic acid + NADH + H+ (R08146, EC 1.2.1.3). Catalysed by aldehyde dehydrogenase (NAD+): 124492962, 124497378, 124497727.
* Farnesoic acid <=> Methyl farnesoate. Farnesoic acid + S-Adenosyl-L-methionine <=> Methyl farnesoate + S-Adenosyl-L-homocysteine (R08147, EC 2.1.1.325). Catalysed by juvenile hormone-III synthase: 124492175.
* Juvenile hormone III acid <=> Juvenile hormone III. Juvenile hormone III acid + S-Adenosyl-L-methionine <=> Juvenile hormone III + S-Adenosyl-L-homocysteine (R08151, EC 2.1.1.325). Catalysed by juvenile hormone-III synthase: 124492175.
* Pregnenolone <=> Progesterone. Pregnenolone + NAD+ <=> Progesterone + NADH + H+ (R02216, EC 1.1.1.145, 5.3.3.1). Catalysed by 3beta-hydroxy-Delta5-steroid dehydrogenase / steroid Delta-isomerase: 124490209.
* L-Glutamine <=> Carbamoyl phosphate. 2 ATP + L-Glutamine + HCO3- + H2O <=> 2 ADP + Orthophosphate + L-Glutamate + Carbamoyl phosphate (R00575, EC 6.3.5.5). Catalysed by carbamoyl-phosphate synthase / aspartate carbamoyltransferase / dihydroorotase: r (124499564).
* Carbamoyl phosphate <=> N-Carbamoyl-L-aspartate. Carbamoyl phosphate + L-Aspartate <=> Orthophosphate + N-Carbamoyl-L-aspartate (R01397, EC 2.1.3.2). Catalysed by carbamoyl-phosphate synthase / aspartate carbamoyltransferase / dihydroorotase: r.
* N-Carbamoyl-L-aspartate <=> (S)-Dihydroorotate. (S)-Dihydroorotate + H2O <=> N-Carbamoyl-L-aspartate (R01993, EC 3.5.2.3). Catalysed by carbamoyl-phosphate synthase / aspartate carbamoyltransferase / dihydroorotase: r.
* Orotate + 5-Phospho-alpha-D-ribose 1-diphosphate <=> Orotidine 5'-phosphate. Orotidine 5'-phosphate + Diphosphate <=> Orotate + 5-Phospho-alpha-D-ribose 1-diphosphate (R01870, EC 2.4.2.10). Catalysed by uridine monophosphate synthetase: r-l (124498874).
* Orotidine 5'-phosphate <=> UMP. Orotidine 5'-phosphate <=> UMP + CO2 (R00965, EC 4.1.1.23). Catalysed by uridine monophosphate synthetase: r-l.
* L-Threonine <=> 2-Oxobutanoate. L-Threonine <=> 2-Oxobutanoate + Ammonia (R00996, EC 4.3.1.19). Catalysed by L-serine/L-threonine ammonia-lyase: 124494479, 124494480, 124497073.
* L-Cystathionine <=> L-Cysteine. L-Cystathionine + H2O <=> L-Cysteine + Ammonia + 2-Oxobutanoate (R01001, EC 4.4.1.1). Catalysed by cystathionine gamma-lyase: Cth (124499102).
* L-Tyrosine <=> Tyramine. L-Tyrosine <=> Tyramine + CO2 (R00736, EC 4.1.1.28). Catalysed by aromatic-L-amino-acid/L-tryptophan decarboxylase: 124492335.
* Ammonia <=> L-Glutamine. ATP + L-Glutamate + Ammonia <=> ADP + Orthophosphate + L-Glutamine (R00253, EC 6.3.1.2). Catalysed by glutamine synthetase: 124496955, 124497282, Gs2 (124497334), 124497335.
* (2R)-3-Sulfolactate <=> 3-Sulfopyruvate. (2R)-3-Sulfolactate + NAD+ <=> 3-Sulfopyruvate + NADH + H+ (R07136, EC 1.1.1.37). Catalysed by malate dehydrogenase: Mdh1; malate dehydrogenase: Mdh2.
* L-Aspartate <=> beta-Alanine. L-Aspartate <=> beta-Alanine + CO2 (R00489, EC 4.1.1.15). Catalysed by glutamate decarboxylase: Gad1.
* (GalNAc)2 (GlcA)1 (S)2 <=> (GalNAc)2 (GlcA)1 (S)1. G12336 + H2O <=> G13043 + Sulfate (R07823, EC 3.1.6.12). Catalysed by arylsulfatase B: 124499221.
* Acetoacetate <=> (R)-3-Hydroxybutanoate. (R)-3-Hydroxybutanoate + NAD+ <=> Acetoacetate + NADH + H+ (R01361, EC 1.1.1.30). Catalysed by 3-hydroxybutyrate dehydrogenase: 124491177, 124494022.
* L-Serine <=> Pyruvate. L-Serine <=> Pyruvate + Ammonia (R00220, EC 4.3.1.17, 4.3.1.19). Catalysed by L-serine/L-threonine ammonia-lyase: 124494479, 124494480, 124497073.
* Spermine <=> 3-Aminopropanal. Spermine + Oxygen + H2O <=> Spermidine + 3-Aminopropanal + Hydrogen peroxide (R09076, EC 1.5.3.16). Catalysed by spermine oxidase: 124492613.
* 3-Aminopropanal <=> beta-Alanine. 3-Aminopropanal + NAD+ + H2O <=> beta-Alanine + NADH + H+ (R00904, EC 1.2.1.3, 1.2.1.5). Catalysed by aldehyde dehydrogenase (NAD+): 124492962, 124497378, 124497727; aldehyde dehydrogenase (NAD(P)+): 124494503, 124495804, 124497638; aldehyde dehydrogenase family 7 member A1: Aldh7A1.
* N-Acetyl-alpha-D-galactosamine 1-phosphate <=> UDP-N-acetyl-D-galactosamine. UTP + N-Acetyl-alpha-D-galactosamine 1-phosphate <=> Diphosphate + UDP-N-acetyl-D-galactosamine (R10183, EC 2.7.7.83). Catalysed by UDP-N-acetylglucosamine/UDP-N-acetylgalactosamine diphosphorylase: mmy.
* Glycerone <=> Glycerone phosphate. ATP + Glycerone <=> ADP + Glycerone phosphate (R01011, EC 2.7.1.29). Catalysed by triose/dihydroxyacetone kinase / FAD-AMP lyase (cyclizing): 124497272.
* (S)-Malate <=> Pyruvate + CO2. (S)-Malate + NADP+ <=> Pyruvate + CO2 + NADPH + H+ (R00216, EC 1.1.1.40). Catalysed by malate dehydrogenase (oxaloacetate-decarboxylating)(NADP+): 124499234, 124499422.
* Sulfate <=> Adenylyl sulfate. ATP + Sulfate <=> Diphosphate + Adenylyl sulfate (R00529, EC 2.7.7.4). Catalysed by 3'-phosphoadenosine 5'-phosphosulfate synthase: Papss (124495443).
* Adenylyl sulfate <=> 3'-Phosphoadenylyl sulfate. ATP + Adenylyl sulfate <=> ADP + 3'-Phosphoadenylyl sulfate (R00509, EC 2.7.1.25). Catalysed by 3'-phosphoadenosine 5'-phosphosulfate synthase: Papss.
* 2,5-Dioxopentanoate <=> 2-Oxoglutarate. 2,5-Dioxopentanoate + NADP+ + H2O <=> 2-Oxoglutarate + NADPH + H+ (R00264, EC 1.2.1.3). Catalysed by aldehyde dehydrogenase (NAD+): 124492962, 124497378, 124497727.
* Phenylpyruvate <=> L-Phenylalanine. L-Phenylalanine + 2-Oxoglutarate <=> Phenylpyruvate + L-Glutamate (R00694, EC 2.6.1.1, 2.6.1.5). Catalysed by tyrosine aminotransferase: Tat; aspartate aminotransferase, cytoplasmic: Got1; aspartate aminotransferase, mitochondrial: 124492234, Got2.
* L-Glutamate 5-semialdehyde <=> L-Glutamate. L-Glutamate 5-semialdehyde + NADP+ + H2O <=> L-Glutamate + NADPH + H+ (R13148, EC 1.2.1.88). Catalysed by 1-pyrroline-5-carboxylate dehydrogenase: P5CDh1 (124494183).
* UDP-glucuronate <=> UDP-D-xylose. UDP-glucuronate <=> UDP-D-xylose + CO2 (R01384, EC 4.1.1.35). Catalysed by UDP-glucuronate decarboxylase: 124500017.
* myo-Inositol <=> D-Glucuronate. myo-Inositol + Oxygen <=> D-Glucuronate + H2O (R01184, EC 1.13.99.1). Catalysed by inositol oxygenase: Miox (124490760).
* N-Acetyl-D-glucosamine <=> N-Acetyl-D-glucosamine 6-phosphate. ATP + N-Acetyl-D-glucosamine <=> ADP + N-Acetyl-D-glucosamine 6-phosphate (R01201, EC 2.7.1.59). Catalysed by N-acetylglucosamine kinase: Nagk (124492392).
* N-Acylsphingosine <=> Glucosylceramide. UDP-glucose + N-Acylsphingosine <=> UDP + Glucosylceramide (R01497, EC 2.4.1.80). Catalysed by ceramide glucosyltransferase: GlcT (124491021).
* Betaine aldehyde <=> Betaine. Betaine aldehyde + NAD+ + H2O <=> Betaine + NADH + 2 H+ (R02565, EC 1.2.1.8). Catalysed by aldehyde dehydrogenase family 7 member A1: Aldh7A1.
* Betaine aldehyde <=> Betaine. Betaine aldehyde + NADP+ + H2O <=> Betaine + NADPH + 2 H+ (R02566, EC 1.2.1.8). Catalysed by aldehyde dehydrogenase family 7 member A1: Aldh7A1.
* Lc3Cer <=> Lc4Cer. UDP-D-galactose + Lc3Cer <=> UDP + Lc4Cer (R06006, EC 2.4.1.86). Catalysed by beta-1,3-galactosyltransferase 1: 124491588, 124492740.
* Lc3Cer <=> Paragloboside. UDP-D-galactose + Lc3Cer <=> UDP + Paragloboside (R05977, EC 2.4.1.-). Catalysed by beta-1,4-galactosyltransferase 3: 124494937, 124499889.
* Hexadecanoic acid <=> Palmitoyl-CoA. ATP + Hexadecanoic acid + CoA <=> AMP + Palmitoyl-CoA + Diphosphate (R01280, EC 6.2.1.3). Catalysed by long-chain-fatty-acid---CoA ligase: 124490456, 124490690, 124490822, 124490849, 124491298, 124492932, 124493867, 124494748, 124495084, 124495921, 124495975, 124497420, 124498305, 124498306, 124498308, 124498593, 124499107, 124499586.
* Ubiquinone + NADH + H+ => Ubiquinol + NAD+. Ubiquinone + NADH + H+ + 4 H+ <=> Ubiquinol + NAD+ + 4 H+ (R11945, EC 7.1.1.2). Catalysed by NADH dehydrogenase (ubiquinone) Fe-S protein 1: ND-75 (124500546); NADH dehydrogenase (ubiquinone) Fe-S protein 2: ND-49 (124494477); NADH dehydrogenase (ubiquinone) Fe-S protein 3: ND-30 (124492482); NADH dehydrogenase (ubiquinone) Fe-S protein 7: 124497408; NADH dehydrogenase (ubiquinone) Fe-S protein 8: ND-23 (124497591); NADH dehydrogenase (ubiquinone) flavoprotein 1: ND-51 (124495971); NADH dehydrogenase (ubiquinone) flavoprotein 2: 124491499.
* Ubiquinone + Succinate <=> Ubiquinol + Fumarate (R13223, EC 1.3.5.1). Catalysed by succinate dehydrogenase (ubiquinone) flavoprotein subunit: SdhA; succinate dehydrogenase (ubiquinone) iron-sulfur subunit: SdhB.
* D-Ribose 5-phosphate <=> 5-Phospho-alpha-D-ribose 1-diphosphate. ATP + D-Ribose 5-phosphate <=> AMP + 5-Phospho-alpha-D-ribose 1-diphosphate (R01049, EC 2.7.6.1). Catalysed by ribose-phosphate pyrophosphokinase: Prps (124493288).
* (Glc)3 (GlcNAc)2 (Man)9 (PP-Dol)1 + Protein asparagine <=> Dolichyl diphosphate + (Glc)3 (GlcNAc)2 (Man)9 (Asn)1. Protein asparagine + G00008 <=> Dolichyl diphosphate + G00009 (R05976, EC 2.4.99.18). Catalysed by dolichyl-diphosphooligosaccharide---protein glycosyltransferase: Stt3B (124494081), Stt3A (124495970); dolichyl-diphosphooligosaccharide---protein glycosyltransferase subunit 1 (ribophorin I): 124498649; dolichyl-diphosphooligosaccharide---protein glycosyltransferase subunit 2 (ribophorin II): OstDelta (124497620); dolichyl-diphosphooligosaccharide---protein glycosyltransferase subunit DAD1/OST2: Dad1 (124489870); dolichyl-diphosphooligosaccharide---protein glycosyltransferase subunit DDOST/WBP1: Ost48 (124500550).
* ADP + Orthophosphate <=> ATP + H2O. ATP + H2O <=> ADP + Orthophosphate (R00086, EC 3.6.1.5). Catalysed by apyrase: 124489968.
* Malonyl-[acyl-carrier protein] + Hexadecanoyl-[acp] <=> 3-Oxostearoyl-[acp]. Hexadecanoyl-[acp] + Malonyl-[acyl-carrier protein] <=> 3-Oxostearoyl-[acp] + Acyl-carrier protein + CO2 (R07762, EC 2.3.1.179, 2.3.1.199). Catalysed by 3-oxoacyl-[acyl-carrier-protein] synthase II: 124496953; elongation of very long chain fatty acids protein 6: 124490728, 124493705, 124494093, 124495415, 124497168, 124497169, 124497171, 124497172, 124497713, 124500483.
* Tetradecanoyl-[acp] <=> Tetradecanoic acid. Tetradecanoyl-[acp] + H2O <=> Acyl-carrier protein + Tetradecanoic acid (R08159, EC 3.1.2.14). Catalysed by fatty acid synthase, animal type: 124494631, 124494962, FASN1, 124497991, 124499044.
* Hexadecanoyl-[acp] <=> Hexadecanoic acid. Hexadecanoyl-[acp] + H2O <=> Acyl-carrier protein + Hexadecanoic acid (R01706, EC 2.3.1.85). Catalysed by fatty acid synthase, animal type: 124494631, 124494962, FASN1, 124497991, 124499044.
* Hexadecanoic acid <=> Palmitoyl-CoA. Palmitoyl-CoA + H2O <=> CoA + Hexadecanoic acid (R01274, EC 3.1.2.22). Catalysed by palmitoyl-protein thioesterase: Ppt1 (124495866).
* Palmitoyl-CoA + Retinol <=> CoA + Retinyl palmitate (R02367, EC 2.3.1.76). Catalysed by diacylglycerol O-acyltransferase 1: 124492452, 124498430, 124498565.
* Retinol <=> Retinal. Retinol + NAD+ <=> Retinal + NADH + H+ (R02124, EC 1.1.1.1, 1.1.1.105). Catalysed by S-(hydroxymethyl)glutathione dehydrogenase / alcohol dehydrogenase: Fdh (124489777), 124498502; alcohol dehydrogenase 1/7: 124498503, 124498575, 142597379; all-trans-retinol dehydrogenase (NAD+): 124494997, 124497082.
* Retinoate <=> all-trans-4-Hydroxyretinoic acid. Retinoate + [Reduced NADPH---hemoprotein reductase] + Oxygen <=> all-trans-4-Hydroxyretinoic acid + [Oxidized NADPH---hemoprotein reductase] + H2O (R08392, EC 1.14.14.1). Catalysed by cytochrome P450 family 3 subfamily A: 124489972, 124490590, 124491405, 124492684, 124493771, 124495984, 124495985, 124495987, 124496224, 124496225, 124500531, 124500532, 124500570.
* Links Retinol and Retinyl ester. Acyl-CoA + Retinol <=> CoA + Retinyl ester (R02366, EC 2.3.1.76). Catalysed by diacylglycerol O-acyltransferase 1: 124492452, 124498430, 124498565.
* 11-cis-Retinol <=> 11-cis-Retinyl palmitate. Palmitoyl-CoA + 11-cis-Retinol <=> CoA + 11-cis-Retinyl palmitate (R08381, EC 2.3.1.76). Catalysed by diacylglycerol O-acyltransferase 1: 124492452, 124498430, 124498565.
* Retinol <=> Retinal. Retinol + NADP+ <=> Retinal + NADPH + H+ (R08379, EC 1.1.1.300). Catalysed by dehydrogenase/reductase SDR family member 4: 124499907; retinol dehydrogenase 12: 124490272, 124496940, 124497446, 124500205.
* Acetyl-CoA <=> Malonyl-CoA. Malonyl-CoA <=> Acetyl-CoA + CO2 (R00233, EC 4.1.1.9). Catalysed by malonyl-CoA decarboxylase: 124499142.
* Malonyl-CoA <=> Very-long-chain 3-oxoacyl-CoA. Very-long-chain acyl-CoA + Malonyl-CoA <=> Very-long-chain 3-oxoacyl-CoA + CO2 + CoA (R10825, EC 2.3.1.199). Catalysed by elongation of very long chain fatty acids protein 6: 124490728, 124493705, 124494093, 124495415, 124497168, 124497169, 124497171, 124497172, 124497713, 124500483; elongation of very long chain fatty acids protein 5: 124497422; elongation of very long chain fatty acids protein 1: 124496323, 124500558; elongation of very long chain fatty acids protein 4: 124490172, 124497939, 124500194; elongation of very long chain fatty acids protein 7: 124497423, 124497718.
* Acetoacetyl-CoA <=> Acetoacetate. Succinyl-CoA + Acetoacetate <=> Succinate + Acetoacetyl-CoA (R00410, EC 2.8.3.5). Catalysed by 3-oxoacid CoA-transferase: SCOT (124495384).
* Cholesterol <=> Cholesterol sulfate. Cholesterol + Sulfate <=> Cholesterol sulfate + H2O (R08941, EC 3.1.6.2). Catalysed by steryl-sulfatase: 124499077.
* Cholesterol <=> 7-Dehydrocholesterol. Cholesterol + Oxygen + NADH + H+ <=> 7-Dehydrocholesterol + NAD+ + 2 H2O (R11007, EC 1.14.19.21). Catalysed by cholesterol 7-desaturase: nvd (124489826).
* Cholesterol <=> 7-Dehydrocholesterol. Cholesterol + Oxygen + NADPH + H+ <=> 7-Dehydrocholesterol + NADP+ + 2 H2O (R11008, EC 1.14.19.21). Catalysed by cholesterol 7-desaturase: nvd.
* Carnosine <=> beta-Alanyl-N(pi)-methyl-L-histidine. S-Adenosyl-L-methionine + Carnosine <=> S-Adenosyl-L-homocysteine + beta-Alanyl-N(pi)-methyl-L-histidine (R02144, EC 2.1.1.22). Catalysed by carnosine N-methyltransferase: 124492955.
* beta-Alanine <=> Carnosine. Carnosine + H2O <=> beta-Alanine + L-Histidine (R01166, EC 3.4.13.18). Catalysed by cytosolic nonspecific dipeptidase: Cndp2 (124492451), 124492527.
* 3-Oxopropanoate <=> beta-Alanine. beta-Alanine + 2-Oxoglutarate <=> 3-Oxopropanoate + L-Glutamate (R00908, EC 2.6.1.19). Catalysed by 4-aminobutyrate aminotransferase / (S)-3-amino-2-methylpropionate transaminase: Gabat.
* Propanoyl-CoA <=> (S)-Methylmalonyl-CoA. (S)-Methylmalonyl-CoA <=> Propanoyl-CoA + CO2 (R00923, EC 4.1.1.-). Catalysed by ethylmalonyl-CoA/methylmalonyl-CoA decarboxylase: 124496270.
* Propanoyl-CoA <=> 2-Methylacetoacetyl-CoA. Propanoyl-CoA + Acetyl-CoA <=> CoA + 2-Methylacetoacetyl-CoA (R00927, EC 2.3.1.16). Catalysed by acetyl-CoA acyltransferase 2: yip2; acetyl-CoA acyltransferase: Mtpbeta.
* Propanoyl-CoA <=> Enzyme N6-(S-propyldihydrolipoyl)lysine. Propanoyl-CoA + Enzyme N6-(dihydrolipoyl)lysine <=> CoA + Enzyme N6-(S-propyldihydrolipoyl)lysine (R10998, EC 2.3.1.168). Catalysed by 2-oxoisovalerate dehydrogenase E2 component (dihydrolipoyl transacylase): Dbct.
* L-Glutamate <=> L-Glutamine. L-Glutamine + H2O <=> L-Glutamate + Ammonia (R00256, EC 6.3.5.5). Catalysed by carbamoyl-phosphate synthase / aspartate carbamoyltransferase / dihydroorotase: r.
* 2-Oxoglutarate <=> L-Glutamate. 2 L-Glutamate + NAD+ <=> L-Glutamine + 2-Oxoglutarate + NADH + H+ (R00093, EC 1.4.1.14). Catalysed by glutamate synthase (NADH): 124499735.
* L-Glutamate <=> (S)-1-Pyrroline-5-carboxylate. (S)-1-Pyrroline-5-carboxylate + NAD+ + 2 H2O <=> L-Glutamate + NADH + H+ (R00707, EC 1.2.1.88). Catalysed by 1-pyrroline-5-carboxylate dehydrogenase: P5CDh1.
